One subsystem of filtered-Reactions.tbl (DriesClose/Validation-PaRMMoSaHN), a genome-scale metabolic model of an organism or community that the file does not name: 7 reactions and 4 genes.

1. ATP:N-acetyl-D-glucosamine 6-phosphotransferase, EC 2.7.1.59
   ATP + N-Acetyl-D-glucosamine => H+ + ADP + N-Acetyl-D-glucosamine 6-phosphate  (cytosol)
   Genes: KDHFCO_11945

2. N-Acetyl-D-glucosamine-6-phosphate amidohydrolase, EC 3.5.1.25, 3.5.1.80
   H2O + N-Acetyl-D-glucosamine 6-phosphate => Acetate + D-Glucosamine phosphate  (cytosol)
   Genes: KDHFCO_05855

3. N-Acetyl-D-galactosamine 6-phosphate amidohydrolase, EC 3.5.1.25, 3.5.1.80
   H2O + N-Acetyl-D-galactosamine 6-phosphate <=> Acetate + D-Galactosamine 6-phosphate  (cytosol)
   Genes: KDHFCO_05855

4. D-glucosamine-6-phosphate aminohydrolase (ketol isomerizing), EC 3.5.99.6, 5.3.1.10
   H2O + D-Glucosamine phosphate => NH3 + D-fructose-6-phosphate  (cytosol)
   Genes: KDHFCO_04860

5. D-glucosamine-6-phosphate aminohydrolase (ketol isomerizing), EC 3.5.99.6, 5.3.1.10
   H2O + D-Glucosamine phosphate => NH3 + 6-O-phosphonato-beta-D-fructofuranose  (cytosol)
   Genes: KDHFCO_04860

6. N-Acetyl-D-glucosamine 1-phosphate 1,6-phosphomutase, EC 5.4.2.3, 2.7.5.2
   N-Acetyl-D-glucosamine 6-phosphate <=> N-Acetyl-D-glucosamine1-phosphate  (cytosol)
   Genes: KDHFCO_02345

7. ATP:N-acetyl-D-glucosamine 6-phosphotransferase, EC 2.7.1.59
   ATP + N-Acetyl-beta-D-glucosamine => H+ + ADP + N-Acetyl-D-glucosamine 6-phosphate  (cytosol)
   Genes: KDHFCO_11945

Genes: KDHFCO_04860, KDHFCO_11945, KDHFCO_05855, KDHFCO_02345

Subsystem: chitin derivatives degradation